One subsystem of metaCycRxns (SysBioChalmers/RAVEN), a genome-scale metabolic model of an organism or community that the file does not name: 13 reactions.

1. RXN-19819, EC 2.7.1.225
   ATP + L-Serine => phosphoserine + ADP + H+

2. RXN-18395, EC 2.5.1.140
   phosphoserine + L-Glutamate => (2S)-2-{[(2S)-2-amino-2-carboxylatoethyl]azaniumyl}pentanedioate + Phosphate

3. RXN-18393, EC 1.5.1.51
   (2S)-2-{[(2S)-2-amino-2-carboxylatoethyl]azaniumyl}pentanedioate + NAD + H2O => 2-Oxoglutarate + L-2,3-Diaminopropionate + NADH + H+

4. RXN-16917
   Carbamoylphosphate + L-2,3-Diaminopropionate => Albizziin + H+ + Phosphate

5. RXN-16919
   L-Asparagine + Aminomalonyl-PCP + Albizziin + Fatty-Acids + a (2R)-2-hydroxymalonyl-[acp] + L-Alanine + Malonyl-CoA + 8 NADPH + O2 + 12 H+ + Polyketide-ACP-Proteins + L-Serine => Acyl carrier protein + 2 CO2 + CoA + proto-zwittermicin A-L-alaninyl-[PKS] + 8 NADP + 9 H2O + ACP

6. RXN-16914
   Acyl carrier protein + 1,3-Bisphospho-D-glycerate + H2O => D-Glyceryl-ACP + 2 Phosphate

7. RXN-16915
   D-Glyceryl-ACP + NAD => 2-hydroxy-3-oxopropanoyl-ACP + NADH + H+

8. RXN-16916
   2-hydroxy-3-oxopropanoyl-ACP + FAD + H2O => FADH2 + a (2R)-2-hydroxymalonyl-[acp]

9. RXN-16941
   proto-zwittermicin A-L-alaninyl-[PKS] + L-Leucine + L-Methionine + NADPH + O2 => pyruvoyl-L-leucyl-L-methionine + proto-zwittermicin A + NADP + Polyketide-ACP-Proteins + 2 H2O

10. RXN-16934
   proto-zwittermicin A + H2O => Zwittermicin A + CPD-18252

11. RXN-16906
   ATP + L-Serine + ACP => AMP + PPi + Seryl-Seryl-Carrier-Proteins

12. RXN-16907
   NAD + Seryl-Seryl-Carrier-Proteins => 2-aminomalonyl-semialdehyde-PCP + NADH + H+

13. RXN-16908
   2-aminomalonyl-semialdehyde-PCP + FAD + H2O => Aminomalonyl-PCP + FADH2

Subsystem: zwittermicin A biosynthesis